De Novo Triacylglycerol Biosynthesis TG(22:0/20:3(5Z,8Z,11Z)/22:5(7Z,10Z,13Z,16Z,19Z)) (PW154993)

Organism: Bos taurus
Category: Metabolic
Propagated by homology from PW020637

Summary
A triglyceride (TG, triacylglycerol, TAG, or triacylglyceride) is an ester derived from glycerol and three fatty acids. Triglycerides are the main constituents of body fat in humans and other animals, as well as vegetable fat. They are also present in the blood to enable the bidirectional transference of adipose fat and blood glucose from the liver, and are a major component of human skin oils. (Wikipedia) De novo biosynthesis of triglycerides is also known as the phosphatidic acid pathway, and it is mainly associated with the liver and adipose tissue. All membrane-localized enzymes are coloured dark green in the image. First, dihydroxyacetone phosphate (or glycerone phosphate) from glycolysis is used by the cytosolic enzyme glycerol-3-phosphate dehydrogenase [NAD(+)] to synthesize sn-glycerol 3-phosphate. Second, the mitochondrial outer membrane enzyme glycerol-3-phosphate acyltransferase esterifies an acyl-group to the sn-1 position of sn-glycerol 3-phosphate to form 1-acyl-sn-glycerol 3-phosphate (lysophosphatidic acid or LPA). The next three steps are localized to the endoplasmic reticulum membrane. The enzyme 1-acyl-sn-glycerol-3-phosphate acyltransferase converts LPA into phosphatidic acid (1,2-diacyl-sn-glycerol 3-phosphate) by esterifying an acyl-group to the sn-2 position of the glycerol backbone. Next, magnesium-dependent phosphatidate phosphatase catalyzes the conversion of phosphatidic acid into diacylglycerol. Last, the enzyme diacylglycerol O-acyltransferase synthesizes triacylglycerol from diacylglycerol and a fatty acyl-CoA.

Proteins
Glycerol-3-phosphate dehydrogenase [NAD(+)], cytoplasmic (GPD1, Q5EA88)

Metabolites
Clupanodonoyl-CoA; Coenzyme A; DG(22:0/20:3(5Z,8Z,11Z)/0:0); Dihydroxyacetone phosphate; Docosanoyl-CoA; Glycerol 3-phosphate; Hydrogen Ion; LysoPA(22:0/0:0); Meadoyl-CoA; NAD; NADH; PA(22:0/20:3(5Z,8Z,11Z)); Phosphate; TG(22:0/20:3(5Z,8Z,11Z)/22:5(7Z,10Z,13Z,16Z,19Z)); Water

Reactions among these elements
1. Dihydroxyacetone phosphate + NADH => Glycerol 3-phosphate + NAD; catalysed by Glycerol-3-phosphate dehydrogenase [NAD(+)], cytoplasmic (GPD1)
2. Docosanoyl-CoA + Glycerol 3-phosphate => Coenzyme A + LysoPA(22:0/0:0); catalysed by Glycerol-3-phosphate acyltransferase (GNPAT)
3. LysoPA(22:0/0:0) + Meadoyl-CoA => Coenzyme A + PA(22:0/20:3(5Z,8Z,11Z)); catalysed by 1-Acyl-sn-glycerol-3-phosphate acyltransferase
4. PA(22:0/20:3(5Z,8Z,11Z)) + Water => DG(22:0/20:3(5Z,8Z,11Z)/0:0) + Phosphate; catalysed by Phosphatidate phosphatase
5. DG(22:0/20:3(5Z,8Z,11Z)/0:0) + Clupanodonoyl-CoA => TG(22:0/20:3(5Z,8Z,11Z)/22:5(7Z,10Z,13Z,16Z,19Z)) + Coenzyme A; catalysed by Diacylglycerol O-acyltransferase